lane122s000521_bin.2.p (franciscozorrilla/soil_auxo): Alanine and Aspartate Metabolism
Organism: an organism or community that the file does not name
5 reactions and 8 genes.
The model file names no subsystems; reactions are grouped by the subsystem or pathway that their identifiers have in BiGG, VMH, KEGG or MetaCyc, so a group may be only a fragment of its pathway.

- L-Alanine ⇌ D-Alanine in the cytosol. Alanine racemase (EC 5.1.1.1), encoded by NODE_1_length_999778_cov_11_915455_553 or NODE_9_length_236776_cov_10_381337_125.
- D-Alanine + FAD + H2O → FADH2 + Ammonium + Pyruvate in the cytosol. D-Amino acid dehydrogenase (EC 1.4.99.1), encoded by NODE_9_length_236776_cov_10_381337_126.
- 2-Oxoglutarate + L-Alanine ⇌ L-Glutamate + Pyruvate in the cytosol. L-alanine transaminase (EC 2.6.1.2), encoded by NODE_10_length_236435_cov_11_640088_189 or NODE_1_length_999778_cov_11_915455_173.
- 2-Oxoglutarate + L-Aspartate ⇌ L-Glutamate + Oxaloacetate in the cytosol. Aspartate transaminase (EC 2.6.1.1), encoded by NODE_12_length_190398_cov_11_565807_1 or NODE_12_length_190398_cov_11_565807_62 or NODE_6_length_288160_cov_12_578424_195.
- L-Aspartate + ATP + L-Glutamine + H2O → AMP + L-Asparagine + L-Glutamate + H+ + Diphosphate in the cytosol. Asparagine synthase (glutamine-hydrolysing) (EC 6.3.5.4), no gene assigned.